One subsystem of ModelinRefCondition_pgp183_9_12_15_c (bgoli/cbmpy-dev), a genome-scale metabolic model of an organism or community that the file does not name: 6 reactions.
The model file names no subsystems; reactions are grouped by the subsystem or pathway that their identifiers have in BiGG, VMH, KEGG or MetaCyc, so a group may be only a fragment of its pathway.

1. adenylyl-sulfate kinase, EC 2.7.1.25
   ATP + Adenosine 5'-phosphosulfate => ADP + H+ + 3'-Phosphoadenylyl sulfate  (cytosol)

2. phosphoadenylyl-sulfate reductase (thioredoxin), EC 1.8.4.8
   3'-Phosphoadenylyl sulfate + Reduced thioredoxin => 2 H+ + Adenosine 3',5'-bisphosphate + Sulfite + Oxidized thioredoxin  (cytosol)

3. 3',5'-bisphosphate nucleotidase, EC 3.1.3.7, 3.1.3.97
   H2O + Adenosine 3',5'-bisphosphate => Phosphate + AMP  (cytosol)

4. Alanyl aminopeptidase (cys-gly), EC 3.4.11.1, 3.4.11.2, 3.4.11.23
   Cys-Gly + H2O => Glycine + L-Cysteine  (cytosol)

5. cysteine transaminase, EC 2.6.1.1, 2.6.1.3
   2-Oxoglutarate + L-Cysteine <=> L-Glutamate + Mercaptopyruvate  (cytosol)

6. cysteine synthase, EC 2.5.1.47, 2.5.1.65
   O-Acetyl-L-serine + Hydrogen sulfide => H+ + Acetate + L-Cysteine  (cytosol)

Subsystem: Cysteine Metabolism